SRR9274988.asm1 (Gibbons-Lab/2021_microbiome_course_data): Transport, Inner Membrane (part 2 of 2)
Organism: an organism or community that the file does not name
206 reactions and 97 genes.
The model file names no subsystems; reactions are grouped by the subsystem or pathway that their identifiers have in BiGG, VMH, KEGG or MetaCyc, so a group may be only a fragment of its pathway.

107. Ammonium transport out via K+ antiport (periplasm) (NH4t4pp)
   Potassium [cytosol] + Ammonium [periplasm] => Potassium [periplasm] + Ammonium [cytosol]
   Genes: k141_89_9

108. Nitrate transport via ABC system (periplasm) (NO3abcpp), EC 3.6.3.26
   ATP [cytosol] + H2O [cytosol] + Nitrate [periplasm] => ADP [cytosol] + H+ [cytosol] + Nitrate [cytosol] + Phosphate [cytosol]
   Genes: k141_37_27 or (k141_37_27 and k141_68_18)

109. Ornithine transport via ABC system (periplasm) (ORNabcpp), EC 3.6.3.21
   ATP [cytosol] + H2O [cytosol] + Ornithine [periplasm] => ADP [cytosol] + H+ [cytosol] + Ornithine [cytosol] + Phosphate [cytosol]
   Genes: k141_48_21 or (k141_48_21 and k141_81_113) or (k141_48_21 and k141_81_112 and k141_81_113) or (k141_33_5 and k141_40_33 and k141_40_36 and k141_81_113)

110. Phosphatidate transport via ABC system (n-C12:0, periplasm) (PA120abcpp)
   ATP [cytosol] + H2O [cytosol] + 1,2-didodecanoyl-sn-glycerol 3-phosphate [cytosol] => ADP [cytosol] + H+ [cytosol] + 1,2-didodecanoyl-sn-glycerol 3-phosphate [periplasm] + Phosphate [cytosol]
   Genes: k141_51_27

111. Phosphatidate transport via ABC system (n-C14:0, periplasm) (PA140abcpp)
   ATP [cytosol] + H2O [cytosol] + 1,2-ditetradecanoyl-sn-glycerol 3-phosphate [cytosol] => ADP [cytosol] + H+ [cytosol] + 1,2-ditetradecanoyl-sn-glycerol 3-phosphate [periplasm] + Phosphate [cytosol]
   Genes: k141_51_27

112. Phosphatidate transport via ABC system (n-C14:1, periplasm) (PA141abcpp)
   ATP [cytosol] + H2O [cytosol] + 1,2-ditetradec-7-enoyl-sn-glycerol 3-phosphate [cytosol] => ADP [cytosol] + H+ [cytosol] + 1,2-ditetradec-7-enoyl-sn-glycerol 3-phosphate [periplasm] + Phosphate [cytosol]
   Genes: k141_51_27

113. Phosphatidate transport via ABC system (n-C16:0, periplasm) (PA160abcpp)
   ATP [cytosol] + H2O [cytosol] + 1,2-dihexadecanoyl-sn-glycerol 3-phosphate [cytosol] => ADP [cytosol] + H+ [cytosol] + 1,2-dihexadecanoyl-sn-glycerol 3-phosphate [periplasm] + Phosphate [cytosol]
   Genes: k141_51_27

114. Phosphatidate transport via ABC system (n-C16:1, periplasm) (PA161abcpp)
   ATP [cytosol] + H2O [cytosol] + 1,2-dihexadec-9-enoyl-sn-glycerol 3-phosphate [cytosol] => ADP [cytosol] + H+ [cytosol] + 1,2-dihexadec-9-enoyl-sn-glycerol 3-phosphate [periplasm] + Phosphate [cytosol]
   Genes: k141_51_27

115. Phosphatidate transport via ABC system (n-C18:0, periplasm) (PA180abcpp)
   ATP [cytosol] + H2O [cytosol] + 1,2-dioctadecanoyl-sn-glycerol 3-phosphate [cytosol] => ADP [cytosol] + H+ [cytosol] + 1,2-dioctadecanoyl-sn-glycerol 3-phosphate [periplasm] + Phosphate [cytosol]
   Genes: k141_51_27

116. Phosphatidate transport via ABC system (n-C18:1, periplasm) (PA181abcpp)
   ATP [cytosol] + H2O [cytosol] + 1,2-dioctadec-11-enoyl-sn-glycerol 3-phosphate [cytosol] => ADP [cytosol] + H+ [cytosol] + 1,2-dioctadec-11-enoyl-sn-glycerol 3-phosphate [periplasm] + Phosphate [cytosol]
   Genes: k141_51_27

117. Phosphatidylethanolamine transport via ABC system (n-C12:0, periplasm) (PE120abcpp)
   ATP [cytosol] + H2O [cytosol] + Phosphatidylethanolamine (didodecanoyl, n-C12:0) [cytosol] => ADP [cytosol] + H+ [cytosol] + Phosphatidylethanolamine (didodecanoyl, n-C12:0) [periplasm] + Phosphate [cytosol]
   Genes: k141_51_27

118. Phosphatidylethanolamine transport via ABC system (n-C14:0, periplasm) (PE140abcpp)
   ATP [cytosol] + H2O [cytosol] + Phosphatidylethanolamine (ditetradecanoyl, n-C14:0) [cytosol] => ADP [cytosol] + H+ [cytosol] + Phosphatidylethanolamine (ditetradecanoyl, n-C14:0) [periplasm] + Phosphate [cytosol]
   Genes: k141_51_27

119. Phosphatidylethanolamine transport via ABC system (n-C14:1, periplasm) (PE141abcpp)
   ATP [cytosol] + H2O [cytosol] + Phosphatidylethanolamine (ditetradec-7-enoyl, n-C14:1) [cytosol] => ADP [cytosol] + H+ [cytosol] + Phosphatidylethanolamine (ditetradec-7-enoyl, n-C14:1) [periplasm] + Phosphate [cytosol]
   Genes: k141_51_27

120. Phosphatidylethanolamine transport via ABC system (n-C16:0, periplasm) (PE160abcpp)
   ATP [cytosol] + H2O [cytosol] + Phosphatidylethanolamine (dihexadecanoyl, n-C16:0) [cytosol] => ADP [cytosol] + H+ [cytosol] + Phosphatidylethanolamine (dihexadecanoyl, n-C16:0) [periplasm] + Phosphate [cytosol]
   Genes: k141_51_27

121. Phosphatidylethanolamine transport via ABC system (n-C16:1, periplasm) (PE161abcpp)
   ATP [cytosol] + H2O [cytosol] + Phosphatidylethanolamine (dihexadec-9enoyl, n-C16:1) [cytosol] => ADP [cytosol] + H+ [cytosol] + Phosphatidylethanolamine (dihexadec-9enoyl, n-C16:1) [periplasm] + Phosphate [cytosol]
   Genes: k141_51_27

122. Phosphatidylethanolamine transport via ABC system (n-C18:0, periplasm) (PE180abcpp)
   ATP [cytosol] + H2O [cytosol] + Phosphatidylethanolamine (dioctadecanoyl, n-C18:0) [cytosol] => ADP [cytosol] + H+ [cytosol] + Phosphatidylethanolamine (dioctadecanoyl, n-C18:0) [periplasm] + Phosphate [cytosol]
   Genes: k141_51_27

123. Phosphatidylethanolamine transport via ABC system (n-C18:1, periplasm) (PE181abcpp)
   ATP [cytosol] + H2O [cytosol] + Phosphatidylethanolamine (dioctadec-11-enoyl, n-C18:1) [cytosol] => ADP [cytosol] + H+ [cytosol] + Phosphatidylethanolamine (dioctadec-11-enoyl, n-C18:1) [periplasm] + Phosphate [cytosol]
   Genes: k141_51_27

124. Phosphatidylglycerol transport via ABC system (n-C12:0, periplasm) (PG120abcpp)
   ATP [cytosol] + H2O [cytosol] + Phosphatidylglycerol (didodecanoyl, n-C12:0) [cytosol] => ADP [cytosol] + H+ [cytosol] + Phosphatidylglycerol (didodecanoyl, n-C12:0) [periplasm] + Phosphate [cytosol]
   Genes: k141_51_27

125. Phosphatidylglycerol transport via ABC system (n-C14:0, periplasm) (PG140abcpp)
   ATP [cytosol] + H2O [cytosol] + Phosphatidylglycerol (ditetradecanoyl, n-C14:0) [cytosol] => ADP [cytosol] + H+ [cytosol] + Phosphatidylglycerol (ditetradecanoyl, n-C14:0) [periplasm] + Phosphate [cytosol]
   Genes: k141_51_27

126. Phosphatidylglycerol transport via ABC system (n-C14:1, periplasm) (PG141abcpp)
   ATP [cytosol] + H2O [cytosol] + Phosphatidylglycerol (ditetradec-7-enoyl, n-C14:1) [cytosol] => ADP [cytosol] + H+ [cytosol] + Phosphatidylglycerol (ditetradec-7-enoyl, n-C14:1) [periplasm] + Phosphate [cytosol]
   Genes: k141_51_27

127. Phosphatidylglycerol transport via ABC system (n-C16:0, periplasm) (PG160abcpp)
   ATP [cytosol] + H2O [cytosol] + Phosphatidylglycerol (dihexadecanoyl, n-C16:0) [cytosol] => ADP [cytosol] + H+ [cytosol] + Phosphatidylglycerol (dihexadecanoyl, n-C16:0) [periplasm] + Phosphate [cytosol]
   Genes: k141_51_27

128. Phosphatidylglycerol transport via ABC system (n-C16:1, periplasm) (PG161abcpp)
   ATP [cytosol] + H2O [cytosol] + Phosphatidylglycerol (dihexadec-9-enoyl, n-C16:1) [cytosol] => ADP [cytosol] + H+ [cytosol] + Phosphatidylglycerol (dihexadec-9-enoyl, n-C16:1) [periplasm] + Phosphate [cytosol]
   Genes: k141_51_27

129. Phosphatidylglycerol transport via ABC system (n-C18:0, periplasm) (PG180abcpp)
   ATP [cytosol] + H2O [cytosol] + Phosphatidylglycerol (dioctadecanoyl, n-C18:0) [cytosol] => ADP [cytosol] + H+ [cytosol] + Phosphatidylglycerol (dioctadecanoyl, n-C18:0) [periplasm] + Phosphate [cytosol]
   Genes: k141_51_27

130. Phosphatidylglycerol transport via ABC system (n-C18:1, periplasm) (PG181abcpp)
   ATP [cytosol] + H2O [cytosol] + Phosphatidylglycerol (dioctadec-11-enoyl, n-C18:1) [cytosol] => ADP [cytosol] + H+ [cytosol] + Phosphatidylglycerol (dioctadec-11-enoyl, n-C18:1) [periplasm] + Phosphate [cytosol]
   Genes: k141_51_27

131. Phosphatidylglycerophosphate transport via ABC system (n-C12:0, periplasm) (PGP120abcpp)
   ATP [cytosol] + H2O [cytosol] + Phosphatidylglycerophosphate (didodecanoyl, n-C12:0) [cytosol] => ADP [cytosol] + H+ [cytosol] + Phosphatidylglycerophosphate (didodecanoyl, n-C12:0) [periplasm] + Phosphate [cytosol]
   Genes: k141_51_27

132. Phosphatidylglycerophosphate transport via ABC system (n-C14:0, periplasm) (PGP140abcpp)
   ATP [cytosol] + H2O [cytosol] + Phosphatidylglycerophosphate (ditetradecanoyl, n-C14:0) [cytosol] => ADP [cytosol] + H+ [cytosol] + Phosphatidylglycerophosphate (ditetradecanoyl, n-C14:0) [periplasm] + Phosphate [cytosol]
   Genes: k141_51_27

133. Phosphatidylglycerophosphate transport via ABC system (n-C14:1, periplasm) (PGP141abcpp)
   ATP [cytosol] + H2O [cytosol] + Phosphatidylglycerophosphate (ditetradec-7-enoyl, n-C14:1) [cytosol] => ADP [cytosol] + H+ [cytosol] + Phosphatidylglycerophosphate (ditetradec-7-enoyl, n-C14:1) [periplasm] + Phosphate [cytosol]
   Genes: k141_51_27

134. Phosphatidylglycerophosphate transport via ABC system (n-C16:0, periplasm) (PGP160abcpp)
   ATP [cytosol] + H2O [cytosol] + Phosphatidylglycerophosphate (dihexadecanoyl, n-C16:0) [cytosol] => ADP [cytosol] + H+ [cytosol] + Phosphatidylglycerophosphate (dihexadecanoyl, n-C16:0) [periplasm] + Phosphate [cytosol]
   Genes: k141_51_27

135. Phosphatidylglycerophosphate transport via ABC system (n-C16:1, periplasm) (PGP161abcpp)
   ATP [cytosol] + H2O [cytosol] + Phosphatidylglycerophosphate (dihexadec-9-enoyl, n-C16:1) [cytosol] => ADP [cytosol] + H+ [cytosol] + Phosphatidylglycerophosphate (dihexadec-9-enoyl, n-C16:1) [periplasm] + Phosphate [cytosol]
   Genes: k141_51_27

136. Phosphatidylglycerophosphate transport via ABC system (n-C18:0, periplasm) (PGP180abcpp)
   ATP [cytosol] + H2O [cytosol] + Phosphatidylglycerophosphate (dioctadecanoyl, n-C18:0) [cytosol] => ADP [cytosol] + H+ [cytosol] + Phosphatidylglycerophosphate (dioctadecanoyl, n-C18:0) [periplasm] + Phosphate [cytosol]
   Genes: k141_51_27

137. Phosphatidylglycerophosphate transport via ABC system (n-C18:1, periplasm) (PGP181abcpp)
   ATP [cytosol] + H2O [cytosol] + Phosphatidylglycerophosphate (dioctadec-11-enoyl, n-C18:1) [cytosol] => ADP [cytosol] + H+ [cytosol] + Phosphatidylglycerophosphate (dioctadec-11-enoyl, n-C18:1) [periplasm] + Phosphate [cytosol]
   Genes: k141_51_27

138. L-phenylalanine reversible transport via proton symport (periplasm) (PHEt2rpp)
   H+ [periplasm] + L-Phenylalanine [periplasm] => H+ [cytosol] + L-Phenylalanine [cytosol]
   Genes: k141_51_52

139. Na+/Propionate symporter (periplasm) (PPAt4pp)
   Sodium [periplasm] + Propionate (n-C3:0) [periplasm] => Sodium [cytosol] + Propionate (n-C3:0) [cytosol]
   Genes: k141_11_11

140. L-proline transport via ABC system (periplasm) (PROabcpp)
   ATP [cytosol] + H2O [cytosol] + L-Proline [periplasm] => ADP [cytosol] + H+ [cytosol] + Phosphate [cytosol] + L-Proline [cytosol]
   Genes: k141_27_9 or k141_48_37 or (k141_33_2 and k141_33_4 and k141_40_34) or (k141_5_20 and k141_5_21 and k141_5_22 and k141_5_23)

141. L-proline reversible transport via proton symport (periplasm) (PROt2rpp)
   H+ [periplasm] + L-Proline [periplasm] => H+ [cytosol] + L-Proline [cytosol]
   Genes: k141_43_7 or k141_51_52

142. Na+/Proline-L symporter (periplasm) (PROt4pp)
   Sodium [periplasm] + L-Proline [periplasm] => Sodium [cytosol] + L-Proline [cytosol]
   Genes: k141_11_11

143. Putrescine transport via ABC system (periplasm) (PTRCabcpp), EC 3.6.3.31
   ATP [cytosol] + H2O [cytosol] + Putrescine [periplasm] => ADP [cytosol] + H+ [cytosol] + Phosphate [cytosol] + Putrescine [cytosol]
   Genes: k141_51_1 or k141_61_47 or k141_68_67 or k141_81_106 or (k141_51_16 and k141_68_67) or (k141_68_67 and k141_86_85)

144. Putrescine transport in via proton symport (PTRCt2pp)
   H+ [periplasm] + Putrescine [periplasm] => H+ [cytosol] + Putrescine [cytosol]
   Genes: k141_18_8

145. Quinate transport (periplasm) (QUIN2tpp)
   Quinate [periplasm] <=> Quinate [cytosol]

146. Quinateproton symport transport (QUINtpp)
   H+ [periplasm] + Quinate [periplasm] => H+ [cytosol] + Quinate [cytosol]
   Genes: k141_15_20

147. R 3 Hydroxy acid transport diffusion C142   periplasm (RHA142tpp)
   3 hydroxy 5Z 8Z tetradecedienic acid [periplasm] <=> 3 hydroxy 5Z 8Z tetradecedienic acid [cytosol]

148. D-ribose transport via ABC system (periplasm) (RIBabcpp), EC 3.6.3.17
   ATP [cytosol] + H2O [cytosol] + D-Ribose [periplasm] => ADP [cytosol] + H+ [cytosol] + Phosphate [cytosol] + D-Ribose [cytosol]
   Genes: k141_90_46 or (k141_33_17 and k141_90_46) or (k141_33_14 and k141_33_15 and k141_33_16) or (k141_33_14 and k141_33_16 and k141_33_17) or (k141_33_14 and k141_33_16 and k141_90_46) or (k141_33_16 and k141_51_9 and k141_81_32) or (k141_33_14 and k141_33_15 and k141_33_16 and k141_33_17)

149. Salmochelin S4 transport via ABC system periplasm (SALCHS4abcpp)
   ATP [cytosol] + H2O [cytosol] + Salmochelin-S4 [cytosol] => ADP [cytosol] + H+ [cytosol] + Phosphate [cytosol] + Salmochelin-S4 [periplasm]
   Genes: k141_51_28

150. L-serine export via facilitated transport (SERtpp)
   L-Serine [cytosol] => L-Serine [periplasm]

151. Shikimate transport in via proton symport (periplasm) (SKMt2pp)
   H+ [periplasm] + Shikimate [periplasm] => H+ [cytosol] + Shikimate [cytosol]
   Genes: k141_15_20

152. Sulfite transport via ABC system (periplasm) (SO3abcpp)
   ATP [cytosol] + H2O [cytosol] + Sulfite [periplasm] => ADP [cytosol] + H+ [cytosol] + Phosphate [cytosol] + Sulfite [cytosol]
   Genes: k141_68_67 or (k141_68_67 and k141_87_3)

153. Sucrose transport via PEP:Pyr  (periplasm) (SUCptspp)
   Phosphoenolpyruvate [cytosol] + Sucrose [periplasm] => Pyruvate [cytosol] + Sucrose 6-phosphate [cytosol]
   Genes: k141_34_5 or k141_69_2

154. Trinitrotoluene transport via diffusion  periplasm to cytosol  irreversible (TNTtpp)
   2 4 6 Trinitrotoluene [periplasm] => 2 4 6 Trinitrotoluene [cytosol]

155. Trehalose transport via PEP:Pyr PTS (periplasm) (TREptspp), EC 2.7.1.69
   Phosphoenolpyruvate [cytosol] + Trehalose [periplasm] => Pyruvate [cytosol] + Alpha,alpha'-Trehalose 6-phosphate [cytosol]
   Genes: k141_69_2

156. L-tryptophan reversible transport via proton symport (periplasm) (TRPt2rpp)
   H+ [periplasm] + L-Tryptophan [periplasm] => H+ [cytosol] + L-Tryptophan [cytosol]
   Genes: k141_51_52

157. L-tyrosine reversible transport via proton symport (periplasm) (TYRt2rpp)
   H+ [periplasm] + L-Tyrosine [periplasm] => H+ [cytosol] + L-Tyrosine [cytosol]
   Genes: k141_51_52

158. UHBZ1t LPAREN pp RPAREN (UHBZ1t_pp)
   4-Hydroxybenzoate [periplasm] + H+ [periplasm] => 4-Hydroxybenzoate [cytosol] + H+ [cytosol]
   Genes: k141_86_33

159. Uric acid transporter (URATEtpp)
   H+ [periplasm] + Urate [periplasm] => H+ [cytosol] + Urate [cytosol]
   Genes: k141_56_26

160. Uracil transport in via proton symport (periplasm) (URAt2pp)
   H+ [periplasm] + Uracil [periplasm] => H+ [cytosol] + Uracil [cytosol]
   Genes: k141_56_26 or k141_56_5

161. Urea transport via facilitate diffusion (periplasm) (UREAtpp)
   Urea [periplasm] <=> Urea [cytosol]
   Genes: k141_69_3

162. Xanthine transport in via proton symport (periplasm) (XANt2pp)
   H+ [periplasm] + Xanthine [periplasm] => H+ [cytosol] + Xanthine [cytosol]
   Genes: k141_56_26 or k141_56_5

163. D-xylose transport via ABC system (periplasm) (XYLabcpp)
   ATP [cytosol] + H2O [cytosol] + D-Xylose [periplasm] => ADP [cytosol] + H+ [cytosol] + Phosphate [cytosol] + D-Xylose [cytosol]
   Genes: (k141_90_46 and k141_90_47) or (k141_90_45 and k141_90_46 and k141_90_47)

164. D-xylose transport in via proton symport (periplasm) (XYLt2pp)
   H+ [periplasm] + D-Xylose [periplasm] => H+ [cytosol] + D-Xylose [cytosol]
   Genes: k141_34_6

165. Autoinducer-2 ABC transporter (AI2abcpp)
   ATP [cytosol] + H2O [cytosol] + (2R,4S)-2-methyl-2,3,3,4-tetrahydroxytetrahydrofuran [periplasm] => ADP [cytosol] + H+ [cytosol] + (2R,4S)-2-methyl-2,3,3,4-tetrahydroxytetrahydrofuran [cytosol] + Phosphate [cytosol]
   Genes: k141_33_17 and k141_36_20

166. Quorum signal AI-2 exporter (AI2tpp)
   (2R,4S)-2-methyl-2,3,3,4-tetrahydroxytetrahydrofuran [cytosol] => (2R,4S)-2-methyl-2,3,3,4-tetrahydroxytetrahydrofuran [periplasm]

167. Arsenate reversible transport via symport (periplasm) (ASO4rt2rpp)
   Arsenate [periplasm] + H+ [periplasm] => Arsenate [cytosol] + H+ [cytosol]
   Genes: k141_56_11

168. Arsenate transporter via sodium antiport (periplasm) (ASO4t4pp)
   Arsenate [cytosol] + Sodium [periplasm] => Arsenate [periplasm] + Sodium [cytosol]
   Genes: k141_68_55

169. D-carnitine transport via ABC system (periplasm) (CRNDabcpp)
   ATP [cytosol] + D-Carnitine [periplasm] + H2O [cytosol] => ADP [cytosol] + D-Carnitine [cytosol] + H+ [cytosol] + Phosphate [cytosol]
   Genes: k141_27_9

170. L-carnitine/D-carnitine antiporter (periplasm) (CRNt8pp)
   D-Carnitine [cytosol] + L-Carnitine [periplasm] => D-Carnitine [periplasm] + L-Carnitine [cytosol]

171. D-carnitine outward transport (H+ antiport) (CRNDt2rpp)
   D-Carnitine [periplasm] + H+ [periplasm] => D-Carnitine [cytosol] + H+ [cytosol]
   Genes: k141_43_7

172. Chromate transport via ABC system (periplasm) (CRO4abcpp)
   ATP [cytosol] + Chromate [periplasm] + H2O [cytosol] => ADP [cytosol] + Chromate [cytosol] + H+ [cytosol] + Phosphate [cytosol]
   Genes: k141_68_67 or (k141_68_67 and k141_87_3)

173. Chromate transport out via proton antiport (cytoplasm to periplasm) (CRO4t3pp)
   Chromate [cytosol] + H+ [periplasm] => Chromate [periplasm] + H+ [cytosol]

174. L-cysteine export via ABC system (cytoplasm to periplasm) (CYSabc2pp), EC 3.6.3.21
   ATP [cytosol] + L-Cysteine [cytosol] + H2O [cytosol] => ADP [cytosol] + L-Cysteine [periplasm] + H+ [cytosol] + Phosphate [cytosol]
   Genes: k141_81_26 or (k141_51_27 and k141_81_26) or (k141_52_10 and k141_81_26)

175. L-cysteine uptake via ABC system (periplasm) (CYSabcpp), EC 3.6.3.21
   ATP [cytosol] + L-Cysteine [periplasm] + H2O [cytosol] => ADP [cytosol] + L-Cysteine [cytosol] + H+ [cytosol] + Phosphate [cytosol]
   Genes: (k141_40_33 and k141_40_35 and k141_40_36) or (k141_40_35 and k141_40_36 and k141_81_112)

176. D-arabinose transport via ABC system (periplasm) (DARBabcpp)
   D Arabinose [periplasm] + ATP [cytosol] + H2O [cytosol] => ADP [cytosol] + D Arabinose [cytosol] + H+ [cytosol] + Phosphate [cytosol]
   Genes: k141_90_43 or k141_90_46

177. D-arabinose transport via proton antiport (periplasm) (DARBt3ipp)
   D Arabinose [cytosol] + H+ [periplasm] => D Arabinose [periplasm] + H+ [cytosol]

178. D-arabinose transport via proton symport (periplasm) (DARBt2rpp)
   D Arabinose [periplasm] + H+ [periplasm] => D Arabinose [cytosol] + H+ [cytosol]
   Genes: k141_34_6

179. Glycine betaine transport via ABC system (periplasm) (GLYBabcpp)
   ATP [cytosol] + Glycine betaine [periplasm] + H2O [cytosol] => ADP [cytosol] + Glycine betaine [cytosol] + H+ [cytosol] + Phosphate [cytosol]
   Genes: k141_36_16

180. Glycine betaine transport via proton antiport (periplasm) (GLYBt3pp)
   Glycine betaine [cytosol] + H+ [periplasm] => Glycine betaine [periplasm] + H+ [cytosol]

181. Glycine betaine transport via proton symport (periplasm) (GLYBt2pp)
   Glycine betaine [periplasm] + H+ [periplasm] => Glycine betaine [cytosol] + H+ [cytosol]
   Genes: k141_43_7

182. Glycine transport in via proton symport (periplasm) (GLYt2pp)
   Glycine [periplasm] + H+ [periplasm] => Glycine [cytosol] + H+ [cytosol]
   Genes: k141_51_48

183. Glycine transport via facillitated diffusion (GLYtpp)
   Glycine [cytosol] <=> Glycine [periplasm]
   Genes: k141_69_3

184. Glutathione export via ABC system (cytoplasm to periplasm) (GTHRDabc2pp)
   ATP [cytosol] + Reduced glutathione [cytosol] + H2O [cytosol] => ADP [cytosol] + Reduced glutathione [periplasm] + H+ [cytosol] + Phosphate [cytosol]
   Genes: k141_51_27 or k141_81_26 or (k141_51_27 and k141_81_26) or (k141_52_10 and k141_81_26)

185. Reduced glutathione via ABC system (periplasm) (GTHRDabcpp)
   ATP [cytosol] + Reduced glutathione [periplasm] + H2O [cytosol] => ADP [cytosol] + Reduced glutathione [cytosol] + H+ [cytosol] + Phosphate [cytosol]
   Genes: (k141_86_24 and k141_86_25 and k141_86_63) or (k141_86_24 and k141_86_25 and k141_86_26 and k141_86_63)

186. L-isoleucine transport via ABC system (periplasm) (ILEabcpp)
   ATP [cytosol] + H2O [cytosol] + L-Isoleucine [periplasm] => ADP [cytosol] + H+ [cytosol] + L-Isoleucine [cytosol] + Phosphate [cytosol]
   Genes: (k141_33_2 and k141_33_4 and k141_40_34) or (k141_5_20 and k141_5_21 and k141_5_22 and k141_5_23)

187. L-isoleucine transport out via proton antiport (periplasm) (ILEt3pp)
   H+ [periplasm] + L-Isoleucine [cytosol] => H+ [cytosol] + L-Isoleucine [periplasm]
   Genes: k141_44_22

188. L-isoleucine reversible transport via proton symport (periplasm) (ILEt2rpp)
   H+ [periplasm] + L-Isoleucine [periplasm] => H+ [cytosol] + L-Isoleucine [cytosol]
   Genes: k141_77_65

189. Lactose transport via proton aniport (periplasm) (LCTSt3ipp)
   H+ [periplasm] + Lactose [cytosol] => H+ [cytosol] + Lactose [periplasm]

190. Lactose transport via proton symport (periplasm) (LCTStpp)
   H+ [periplasm] + Lactose [periplasm] => H+ [cytosol] + Lactose [cytosol]
   Genes: k141_40_63

191. L-leucine transport via ABC system (periplasm) (LEUabcpp)
   ATP [cytosol] + H2O [cytosol] + L-Leucine [periplasm] => ADP [cytosol] + H+ [cytosol] + L-Leucine [cytosol] + Phosphate [cytosol]
   Genes: (k141_33_2 and k141_33_4 and k141_40_34) or (k141_5_20 and k141_5_21 and k141_5_22 and k141_5_23)

192. L-leucine transport out via proton antiport (periplasm) (LEUt3pp)
   H+ [periplasm] + L-Leucine [cytosol] => H+ [cytosol] + L-Leucine [periplasm]
   Genes: k141_44_22

193. L-leucine reversible transport via proton symport (periplasm) (LEUt2rpp)
   H+ [periplasm] + L-Leucine [periplasm] => H+ [cytosol] + L-Leucine [cytosol]
   Genes: k141_77_65

194. L-methionine transport via ABC system (periplasm) (METabcpp)
   ATP [cytosol] + H2O [cytosol] + L-Methionine [periplasm] => ADP [cytosol] + H+ [cytosol] + L-Methionine [cytosol] + Phosphate [cytosol]
   Genes: (k141_78_91 and k141_78_92) or (k141_78_92 and k141_78_93) or (k141_33_2 and k141_33_4 and k141_40_34)

195. L-methionine tranport out via proton antiport (periplasm) (METt3pp)
   H+ [periplasm] + L-Methionine [cytosol] => H+ [cytosol] + L-Methionine [periplasm]
   Genes: k141_44_22

196. Manganese transport in via permease (no H+) (MN2tipp)
   Manganese [cytosol] => Manganese [periplasm]
   Genes: k141_71_3

197. Manganese (Mn+2) transport in via proton symport (periplasm) (MNt2pp)
   H+ [periplasm] + Manganese [periplasm] => H+ [cytosol] + Manganese [cytosol]
   Genes: k141_68_18 or k141_81_37

198. Spermidine transport via ABC system (periplasm) (SPMDabcpp), EC 3.6.3.31
   ATP [cytosol] + H2O [cytosol] + Spermidine [periplasm] => ADP [cytosol] + H+ [cytosol] + Phosphate [cytosol] + Spermidine [cytosol]
   Genes: k141_61_47 or k141_68_67 or (k141_51_16 and k141_68_67) or (k141_68_67 and k141_86_85)

199. Spermidine transport out via proton antiport (periplasm) (SPMDt3pp)
   H+ [periplasm] + Spermidine [cytosol] => H+ [cytosol] + Spermidine [periplasm]

200. L-threonine transport via ABC system (periplasm) (THRabcpp)
   ATP [cytosol] + H2O [cytosol] + L-Threonine [periplasm] => ADP [cytosol] + H+ [cytosol] + Phosphate [cytosol] + L-Threonine [cytosol]
   Genes: k141_5_20 and k141_5_21 and k141_5_22 and k141_5_23

201. L-threonine efflux transport via proton antiport (periplasm) (THRt2pp)
   H+ [periplasm] + L-Threonine [cytosol] => H+ [cytosol] + L-Threonine [periplasm]
   Genes: k141_44_26

202. Thymine transport out via proton antiport (periplasm) (THYMt3pp)
   H+ [periplasm] + Thymine [cytosol] => H+ [cytosol] + Thymine [periplasm]

203. Thymine transport out via proton antiport  periplasm (THYMt4pp)
   H+ [periplasm] + Thymine [periplasm] => H+ [cytosol] + Thymine [cytosol]
   Genes: k141_68_7

204. L-valine transport via ABC system (periplasm) (VALabcpp)
   ATP [cytosol] + H2O [cytosol] + L-Valine [periplasm] => ADP [cytosol] + H+ [cytosol] + Phosphate [cytosol] + L-Valine [cytosol]
   Genes: (k141_33_2 and k141_33_4 and k141_40_34) or (k141_5_20 and k141_5_21 and k141_5_22 and k141_5_23)

205. L-valine transport out via proton antiport (periplasm) (VALt3pp)
   H+ [periplasm] + L-Valine [cytosol] => H+ [cytosol] + L-Valine [periplasm]
   Genes: k141_44_22

206. L-valine reversible transport via proton symport (periplasm) (VALt2rpp)
   H+ [periplasm] + L-Valine [periplasm] => H+ [cytosol] + L-Valine [cytosol]
   Genes: k141_77_65